One subsystem of iJN1463_naringeninB12 (ivanmm25/FLYCOP_tools), a genome-scale metabolic model of Pseudomonas putida KT2440: 3 reactions and 3 genes.
The model file names no subsystems; reactions are grouped by the subsystem or pathway that their identifiers have in BiGG, VMH, KEGG or MetaCyc, so a group may be only a fragment of its pathway.

1. 4 hydroxyproline epimerase
   Trans 4 Hydroxy L proline <-> Cis 4 Hydroxy D proline  (cytosol)
   Genes: PP_1258

2. Cis 4 hydroxy D proline oxidase
   Cis 4 Hydroxy D proline + 2 Ferricytochrome c -> 1 pyrroline 4 hydroxy 2 carboxylate + 2 Ferrocytochrome c + H+  (cytosol)
   Genes: PP_1255

3. 1 Pyrroline 4 hydroxy 2 carboxylate aminohydrolase  decyclizing
   1 pyrroline 4 hydroxy 2 carboxylate + H+ + H2O -> 2 5 Dioxopentanoate + Ammonium  (cytosol)
   Genes: PP_1257

Genes: PP_1257, PP_1255, PP_1258

Subsystem: Alternate Carbon and Nitrogen source, Hydroxy proline metabolism